Lactobacillus taiwanensis strain 114f (Tjmoutinho/Lactobacillus): Terpenoid backbone biosynthesis
Organism: Lactobacillus taiwanensis
9 reactions and 9 genes.
The model file names no subsystems; reactions are grouped by the subsystem or pathway that their identifiers have in BiGG, VMH, KEGG or MetaCyc, so a group may be only a fragment of its pathway.

1. ATP:(R)-mevalonate 5-phosphotransferase, EC 2.7.1.36
   ATP + Mevalonic acid ⇌ ADP + H+ + 5-phosphomevalonate  (cytosol)
   Genes: 508451_._12_._peg_._56 or 508451_._12_._peg_._822

2. ATP:(R)-5-phosphomevalonate phosphotransferase, EC 2.7.4.2
   ATP + H+ + 5-phosphomevalonate ⇌ ADP + 5-diphosphomevalonate  (cytosol)
   Genes: 508451_._12_._peg_._54

3. ATP:(R)-5-diphosphomevalonate carboxy-lyase (adding ATP; isopentenyl-diphosphate-forming), EC 4.1.1.33
   ATP + 5-diphosphomevalonate → ADP + Phosphate + CO2 + Isopentenyldiphosphate  (cytosol)
   Genes: 508451_._12_._peg_._55

4. trans,trans-Farnesyl-diphosphate:isopentenyl-diphosphate farnesyltranstransferase, EC 2.5.1.29
   Isopentenyldiphosphate + Farnesyldiphosphate → PPi + H+ + Geranylgeranyl diphosphate  (cytosol)
   Genes: 508451_._12_._peg_._1928

5. Isopentenyl-diphosphate delta3-delta2-isomerase, EC 5.3.3.2
   Isopentenyldiphosphate ⇌ DMAPP  (cytosol)
   Genes: 508451_._12_._peg_._53

6. Dimethylallyl-diphosphate:isopentenyl-diphosphate, EC 2.5.1.1
   Isopentenyldiphosphate + DMAPP → PPi + H+ + Geranyldiphosphate  (cytosol)
   Genes: 508451_._12_._peg_._1254

7. Geranyl-diphosphate:isopentenyl-diphosphate geranyltrans-transferase, EC 2.5.1.10
   Isopentenyldiphosphate + Geranyldiphosphate → PPi + H+ + Farnesyldiphosphate  (cytosol)
   Genes: 508451_._12_._peg_._1254 or 508451_._12_._peg_._1254

8. Undecaprenyl diphosphate synthase, EC 2.5.1.31
   8 Isopentenyldiphosphate + Farnesyldiphosphate ⇌ 8 PPi + 8 H+ + Bactoprenyl diphosphate  (cytosol)
   Genes: 508451_._12_._peg_._1305

9. (R)-Mevalonate:NAD+ oxidoreductase (CoA-acetylating), EC 1.1.1.88
   2 NAD + CoA + Mevalonic acid ⇌ 2 NADH + 2 H+ + HMG-CoA  (cytosol)
   Genes: 508451_._12_._peg_._1002